Generated by homology with MetaCyc database (JunGeng/Microbiota-D3): nicotine degradation II (pyrrolidine pathway)
Organism: Phocaeicola vulgatus ATCC 8482
3 reactions and 1 gene.

reaction | equation | compartment | EC | gene rule | PMID
RXN-13088: pesudooxynicotine oxidase;pseudooxynicotine oxidase | pseudooxynicotine + oxygen + H2O => 4-oxo-4-(pyridin-3-yl)butanal + hydrogen peroxide + methylamine | system | 1.4.3.24 | ltrA [WP_007845654.1] or ltrA [WP_012055653.1] | -
RXN-13089: 3-succinoylsemialdehyde-pyridine dehydrogenase | 4-oxo-4-(pyridin-3-yl)butanal + NADP+ + H2O => 4-oxo-4-(3-pyridyl)-butanoate + NADPH + 2 H+ | system | 1.2.1.83 | ltrA [WP_007845654.1] or ltrA [WP_012055653.1] | -
RXN-13076: nicotine dehydrogenase | an oxidized electron carrier + (S)-nicotine => N-methylmyosmine + A(H2) | system | - | ltrA [WP_007845654.1] or ltrA [WP_012055653.1] | 19060159